A KEGG organism pathway
Organism: Bremerella sp. P1 (Prokaryotes > Bacteria > Planctomycetota > Bremerella) (part 5 of 6)
The steps and any description are KEGG's general ones. This genome's genes are matched to them by orthology.

## Further reactions
alpha-D-Glucose 6-phosphate <=> D-Glucose 1-phosphate. D-Glucose 1-phosphate <=> alpha-D-Glucose 6-phosphate (R00959, EC 5.4.2.2). Catalysed by phosphoglucomutase: PSR63_18275.
Phosphatidate <=> CDP-diacylglycerol. CTP + Phosphatidate <=> Diphosphate + CDP-diacylglycerol (R01799, EC 2.7.7.41). Catalysed by phosphatidate cytidylyltransferase: PSR63_08785, PSR63_15490, PSR63_18150.
L-Arogenate <=> L-Phenylalanine. L-Arogenate <=> L-Phenylalanine + H2O + CO2 (R00691, EC 4.2.1.51). Catalysed by chorismate mutase / prephenate dehydratase: pheA.
UDP-glucuronate <=> UDP-D-xylose. UDP-glucuronate <=> UDP-D-xylose + CO2 (R01384, EC 4.1.1.35). Catalysed by UDP-glucuronate decarboxylase: PSR63_04295.
Nitrite <=> Ammonia. Ammonia + 2 H2O + 6 Ferricytochrome c <=> Nitrite + 6 Ferrocytochrome c + 6 H+ (R05712, EC 1.7.2.2). Catalysed by nitrite reductase (cytochrome c-552): PSR63_22780; cytochrome c nitrite reductase small subunit: nrfH (PSR63_22775).
Thiosulfate <=> Tetrathionate. 2 Thiosulfate + 2 Ferricytochrome c <=> Tetrathionate + 2 Ferrocytochrome c (R00029, EC 1.8.2.2). Catalysed by thiosulfate dehydrogenase: PSR63_08555.
Hexadecanoic acid <=> Palmitoyl-CoA. ATP + Hexadecanoic acid + CoA <=> AMP + Palmitoyl-CoA + Diphosphate (R01280, EC 6.2.1.3). Catalysed by long-chain-fatty-acid---CoA ligase: PSR63_17345, PSR63_21155, PSR63_23205.
Ubiquinone + NADH + H+ => Ubiquinol + NAD+. Ubiquinone + NADH + H+ + 4 H+ <=> Ubiquinol + NAD+ + 4 H+ (R11945, EC 7.1.1.2). Catalysed by NADH-quinone oxidoreductase subunit H: nuoH (PSR63_15025); NADH-quinone oxidoreductase subunit I: PSR63_15005; NADH-quinone oxidoreductase subunit J: PSR63_15030; NADH-quinone oxidoreductase subunit K: nuoK (PSR63_15035); NADH-quinone oxidoreductase subunit L: nuoL (PSR63_15040), PSR63_24050; NADH-quinone oxidoreductase subunit M: PSR63_15045, PSR63_24055; NADH-quinone oxidoreductase subunit N: PSR63_15050.
D-Ribose 5-phosphate <=> 5-Phospho-alpha-D-ribose 1-diphosphate. ATP + D-Ribose 5-phosphate <=> AMP + 5-Phospho-alpha-D-ribose 1-diphosphate (R01049, EC 2.7.6.1). Catalysed by ribose-phosphate pyrophosphokinase: PSR63_16185.
2-Oxoadipate <=> Glutaryl-CoA. 2-Oxoadipate + CoA + NAD+ <=> Glutaryl-CoA + CO2 + NADH + H+ (R01933, EC 1.2.1.-). Catalysed by dihydrolipoyl dehydrogenase: lpdA; 2-oxoglutarate dehydrogenase E2 component (dihydrolipoamide succinyltransferase): odhB.
Malonyl-[acyl-carrier protein] + Hexadecanoyl-[acp] <=> 3-Oxostearoyl-[acp]. Hexadecanoyl-[acp] + Malonyl-[acyl-carrier protein] <=> 3-Oxostearoyl-[acp] + Acyl-carrier protein + CO2 (R07762, EC 2.3.1.179). Catalysed by 3-oxoacyl-[acyl-carrier-protein] synthase II: fabF, PSR63_02750, PSR63_09975, PSR63_12065, PSR63_17780, PSR63_21955.
3-Oxostearoyl-[acp] <=> (3R)-3-Hydroxyoctadecanoyl-[acyl-carrier protein]. 3-Oxostearoyl-[acp] + NADPH + H+ <=> (3R)-3-Hydroxyoctadecanoyl-[acyl-carrier protein] + NADP+ (R07763, EC 1.1.1.100). Catalysed by 3-oxoacyl-[acyl-carrier protein] reductase: fabG, PSR63_08295, PSR63_15225, PSR63_26510, PSR63_27735.
(3R)-3-Hydroxyoctadecanoyl-[acyl-carrier protein] <=> (2E)-Octadecenoyl-[acp]. (3R)-3-Hydroxyoctadecanoyl-[acyl-carrier protein] <=> (2E)-Octadecenoyl-[acp] + H2O (R07764, EC 2.3.1.-, 4.2.1.-). Catalysed by 3-hydroxyacyl-[acyl-carrier-protein] dehydratase: PSR63_06250, PSR63_09980, PSR63_09990, fabZ.
(2E)-Octadecenoyl-[acp] <=> Octadecanoyl-[acyl-carrier protein]. (2E)-Octadecenoyl-[acp] + NADH + H+ <=> Octadecanoyl-[acyl-carrier protein] + NAD+ (R07765, EC 1.3.1.9). Catalysed by enoyl-[acyl-carrier protein] reductase I: PSR63_00335, PSR63_21980.
Octanoic acid <=> [Lipoyl-carrier protein E2]-N6-octanoyl-L-lysine. ATP + Octanoic acid + Lipoyl-carrier protein E2 <=> [Lipoyl-carrier protein E2]-N6-octanoyl-L-lysine + AMP + Diphosphate (R12429, EC 6.3.1.20). Catalysed by lipoate---protein ligase: PSR63_10925.
Retinol <=> Retinal. Retinol + NAD+ <=> Retinal + NADH + H+ (R02124, EC 1.1.1.1). Catalysed by alcohol dehydrogenase, propanol-preferring: PSR63_25030.
CoA <=> Acyl-carrier protein. CoA + Apo-[acyl-carrier protein] <=> Adenosine 3',5'-bisphosphate + Acyl-carrier protein (R01625, EC 2.7.8.7, 2.7.8.-). Catalysed by holo-[acyl-carrier protein] synthase: acpS (PSR63_21015); 4'-phosphopantetheinyl transferase: PSR63_12750.
(S)-3-Hydroxybutanoyl-CoA <=> (R)-3-Hydroxybutanoyl-CoA (R03276, EC 5.1.2.3). Catalysed by 3-hydroxyacyl-CoA dehydrogenase / enoyl-CoA hydratase / 3-hydroxybutyryl-CoA epimerase / enoyl-CoA isomerase: PSR63_17335.
Propanoyl-CoA <=> Propanoyl phosphate. Propanoyl-CoA + Orthophosphate <=> Propanoyl phosphate + CoA (R00921, EC 2.3.1.8). Catalysed by putative phosphotransacetylase: PSR63_20320.
Propanoyl-CoA <=> 2-Methylacetoacetyl-CoA. Propanoyl-CoA + Acetyl-CoA <=> CoA + 2-Methylacetoacetyl-CoA (R00927, EC 2.3.1.16). Catalysed by acetyl-CoA acyltransferase: fadA.
L-Glutamate <=> L-Glutamine. L-Glutamine + H2O <=> L-Glutamate + Ammonia (R00256, EC 3.5.1.2, 6.3.5.5). Catalysed by glutaminase: glsA (PSR63_01755); carbamoyl-phosphate synthase large subunit: carB; carbamoyl-phosphate synthase small subunit: carA; phosphoribosylformylglycinamidine synthase subunit PurQ / glutaminase: purQ.
2-Oxoglutarate <=> L-Glutamate. 2 L-Glutamate + NADP+ <=> L-Glutamine + 2-Oxoglutarate + NADPH + H+ (R00114, EC 1.4.1.13). Catalysed by glutamate synthase (NADPH) large chain: gltB; glutamate synthase (NADPH) small chain: PSR63_12895.
L-Glutamate <=> (S)-1-Pyrroline-5-carboxylate. (S)-1-Pyrroline-5-carboxylate + NAD+ + 2 H2O <=> L-Glutamate + NADH + H+ (R00707, EC 1.2.1.88). Catalysed by RHH-type transcriptional regulator, proline utilization regulon repressor / proline dehydrogenase / delta 1-pyrroline-5-carboxylate dehydrogenase: PSR63_23500.
2-Oxoglutarate <=> L-Glutamate. L-Glutamate + NAD+ + H2O <=> 2-Oxoglutarate + Ammonia + NADH + H+ (R00243, EC 1.4.1.3). Catalysed by glutamate dehydrogenase (NAD(P)+): PSR63_25885.
(4R)-4-Hydroxy-2-oxoglutarate <=> L-erythro-4-Hydroxyglutamate. L-erythro-4-Hydroxyglutamate + 2-Oxoglutarate <=> (4R)-4-Hydroxy-2-oxoglutarate + L-Glutamate (R05052, EC 2.6.1.1). Catalysed by aspartate aminotransferase: PSR63_02410, PSR63_25925; aspartate aminotransferase: PSR63_10375.
L-erythro-4-Hydroxyglutamate <=> L-1-Pyrroline-3-hydroxy-5-carboxylate. L-1-Pyrroline-3-hydroxy-5-carboxylate + NAD+ + 2 H2O <=> L-erythro-4-Hydroxyglutamate + NADH + H+ (R04444, EC 1.2.1.88). Catalysed by RHH-type transcriptional regulator, proline utilization regulon repressor / proline dehydrogenase / delta 1-pyrroline-5-carboxylate dehydrogenase: PSR63_23500.
L-erythro-4-Hydroxyglutamate <=> L-1-Pyrroline-3-hydroxy-5-carboxylate. L-1-Pyrroline-3-hydroxy-5-carboxylate + NADP+ + 2 H2O <=> L-erythro-4-Hydroxyglutamate + NADPH + H+ (R04445, EC 1.2.1.88). Catalysed by RHH-type transcriptional regulator, proline utilization regulon repressor / proline dehydrogenase / delta 1-pyrroline-5-carboxylate dehydrogenase: PSR63_23500.
L-erythro-4-Hydroxyglutamate <=> L-4-Hydroxyglutamate semialdehyde. L-erythro-4-Hydroxyglutamate + NADH + H+ <=> L-4-Hydroxyglutamate semialdehyde + NAD+ + H2O (R05051, EC 1.2.1.88). Catalysed by RHH-type transcriptional regulator, proline utilization regulon repressor / proline dehydrogenase / delta 1-pyrroline-5-carboxylate dehydrogenase: PSR63_23500.
Glycine <=> L-2-Amino-3-oxobutanoic acid. Acetyl-CoA + Glycine <=> CoA + L-2-Amino-3-oxobutanoic acid (R00371, EC 2.3.1.29). Catalysed by glycine C-acetyltransferase: PSR63_23270.
Glycine <=> L-Threonine. L-Threonine <=> Glycine + Acetaldehyde (R00751, EC 4.1.2.48). Catalysed by threonine aldolase: PSR63_03915.
L-Threonine <=> L-2-Amino-3-oxobutanoic acid. L-Threonine + NAD+ <=> L-2-Amino-3-oxobutanoic acid + NADH + H+ (R01465, EC 1.1.1.103). Catalysed by threonine 3-dehydrogenase: tdh (PSR63_23275).
Pyruvate <=> (S)-Lactate. (S)-Lactate + 2 Ferricytochrome c <=> Pyruvate + 2 Ferrocytochrome c + 2 H+ (R00196, EC 1.1.2.3). Catalysed by L-lactate dehydrogenase (cytochrome): PSR63_21450.
Acetate <=> Acetyl adenylate. ATP + Acetate <=> Diphosphate + Acetyl adenylate (R00316, EC 6.2.1.1). Catalysed by acetyl-CoA synthetase: acs.
Acetyl adenylate <=> Acetyl-CoA. Acetyl adenylate + CoA <=> AMP + Acetyl-CoA (R00236, EC 6.2.1.1). Catalysed by acetyl-CoA synthetase: acs.
Acetaldehyde <=> Acetate. Acetaldehyde + NAD+ + H2O <=> Acetate + NADH + H+ (R00710, EC 1.2.1.3). Catalysed by aldehyde dehydrogenase (NAD+): PSR63_21435, PSR63_24100.
Acetaldehyde <=> Phosphonoacetaldehyde. Phosphonoacetaldehyde + H2O <=> Acetaldehyde + Orthophosphate (R00747, EC 3.11.1.1). Catalysed by phosphonoacetaldehyde hydrolase: PSR63_26080.
alpha-D-Ribose 1,2-cyclic phosphate 5-phosphate <=> D-Ribose 1,5-bisphosphate. alpha-D-Ribose 1,2-cyclic phosphate 5-phosphate + H2O <=> D-Ribose 1,5-bisphosphate (R10205, EC 3.1.4.55). Catalysed by phosphoribosyl 1,2-cyclic phosphate phosphodiesterase: PSR63_05245.
Acetyl phosphate <=> Acetate. Acetyl phosphate + H2O <=> Acetate + Orthophosphate (R00317, EC 3.6.1.7). Catalysed by acylphosphatase: PSR63_20710.
Pyruvate <=> (S)-Lactate. (S)-Lactate + NAD+ <=> Pyruvate + NADH + H+ (R00703, EC 1.1.1.27). Catalysed by L-lactate dehydrogenase: PSR63_04760, PSR63_20270, PSR63_26850.
Pyruvate <=> (R)-Lactate. (R)-Lactate + NAD+ <=> Pyruvate + NADH + H+ (R00704, EC 1.1.1.28). Catalysed by D-lactate dehydrogenase: PSR63_14380.
Pyruvate <=> L-Cysteine. L-Cysteine + H2O <=> Hydrogen sulfide + Pyruvate + Ammonia (R00782, EC 4.4.1.13). Catalysed by cysteine-S-conjugate beta-lyase: PSR63_22030.
L-Cystine <=> Thiocysteine. L-Cystine + H2O <=> Pyruvate + Ammonia + Thiocysteine (R02408, EC 4.4.1.13). Catalysed by cysteine-S-conjugate beta-lyase: PSR63_22030.
L-Cysteate <=> 3-Sulfopyruvate. L-Cysteate + 2-Oxoglutarate <=> 3-Sulfopyruvate + L-Glutamate (R02433, EC 2.6.1.1). Catalysed by aspartate aminotransferase: PSR63_02410, PSR63_25925; aspartate aminotransferase: PSR63_10375.
3-Sulfinylpyruvate <=> 3-Sulfino-L-alanine. 3-Sulfino-L-alanine + 2-Oxoglutarate <=> 3-Sulfinylpyruvate + L-Glutamate (R02619, EC 2.6.1.1). Catalysed by aspartate aminotransferase: PSR63_02410, PSR63_25925; aspartate aminotransferase: PSR63_10375.
L-Cysteine + [Enzyme]-cysteine <=> [Enzyme]-S-sulfanylcysteine. [Enzyme]-cysteine + L-Cysteine <=> [Enzyme]-S-sulfanylcysteine + L-Alanine (R07460, EC 2.8.1.7). Catalysed by cysteine desulfurase: PSR63_11050, PSR63_17905, PSR63_21895.
3-Sulfino-L-alanine <=> Hypotaurine. 3-Sulfino-L-alanine <=> Hypotaurine + CO2 (R02466, EC 4.1.1.15). Catalysed by glutamate decarboxylase: PSR63_26215.
Taurine <=> L-Cysteate. L-Cysteate <=> Taurine + CO2 (R01682, EC 4.1.1.15). Catalysed by glutamate decarboxylase: PSR63_26215.
Mercaptopyruvate <=> L-Cysteine. L-Cysteine + 2-Oxoglutarate <=> Mercaptopyruvate + Glutamate (R00896, EC 2.6.1.1). Catalysed by aspartate aminotransferase: PSR63_02410, PSR63_25925; aspartate aminotransferase: PSR63_10375.
Oxaloacetate <=> Phosphoenolpyruvate. Diphosphate + Oxaloacetate <=> Orthophosphate + Phosphoenolpyruvate + CO2 (R00346, EC 4.1.1.38). Catalysed by phosphoenolpyruvate carboxykinase (diphosphate): PSR63_06915.
Phosphoenolpyruvate <=> Pyruvate. Nucleoside triphosphate + Pyruvate <=> NDP + Phosphoenolpyruvate (R02320, EC 2.7.1.40). Catalysed by pyruvate kinase: pyk, PSR63_08780, PSR63_25460.
Oxaloacetate <=> L-Aspartate. L-Aspartate + H2O + Oxygen <=> Oxaloacetate + Ammonia + Hydrogen peroxide (R00357, EC 1.4.3.16). Catalysed by L-aspartate oxidase: nadB.
2-Oxoglutarate <=> Succinyl-CoA. 2-Oxoglutarate + CoA + NAD+ <=> Succinyl-CoA + CO2 + NADH + H+ (R08549, EC 1.2.1.105). Catalysed by 2-oxoglutarate dehydrogenase E1 component: PSR63_25420; dihydrolipoyl dehydrogenase: lpdA; 2-oxoglutarate dehydrogenase E2 component (dihydrolipoamide succinyltransferase): odhB.
D-Glutamate <=> D-Glutamine. D-Glutamine + H2O <=> D-Glutamate + Ammonia (R01579, EC 3.5.1.2). Catalysed by glutaminase: glsA; phosphoribosylformylglycinamidine synthase subunit PurQ / glutaminase: purQ.
Succinate semialdehyde <=> 2,4-Dihydroxyhept-2-enedioate. Succinate semialdehyde + Pyruvate <=> 2,4-Dihydroxyhept-2-enedioate (R01647, EC 4.1.2.52). Catalysed by 4-hydroxy-2-oxoheptanedioate aldolase: PSR63_02815, PSR63_24765.
2-Methylprop-2-enoyl-CoA <=> (S)-3-Hydroxyisobutyryl-CoA. 2-Methylprop-2-enoyl-CoA + H2O <=> (S)-3-Hydroxyisobutyryl-CoA (R04224, EC 4.2.1.17). Catalysed by 3-hydroxyacyl-CoA dehydrogenase / enoyl-CoA hydratase / 3-hydroxybutyryl-CoA epimerase / enoyl-CoA isomerase: PSR63_17335.
(S)-Methylmalonate semialdehyde <=> Methylmalonate. (S)-Methylmalonate semialdehyde + NAD+ + H2O <=> Methylmalonate + NADH + H+ (R03869, EC 1.2.1.3). Catalysed by aldehyde dehydrogenase (NAD+): PSR63_21435, PSR63_24100.
D-Phenylalanine <=> Phenylpyruvate. D-Phenylalanine + H2O + Quinone <=> Phenylpyruvate + Ammonia + Hydroquinone (R01374, EC 1.4.5.1). Catalysed by D-amino-acid dehydrogenase: PSR63_20795, PSR63_23520.
Phenylacetic acid <=> Phenylacetaldehyde. Phenylacetaldehyde + NAD+ + H2O <=> Phenylacetic acid + NADH + H+ (R02536, EC 1.2.1.39). Catalysed by phenylacetaldehyde dehydrogenase: PSR63_08205.
L-Phenylalanine <=> 2-Phenylacetamide. L-Phenylalanine + Oxygen <=> 2-Phenylacetamide + CO2 (R00698, EC 1.11.1.21). Catalysed by catalase-peroxidase: katG (PSR63_09410).
4-Hydroxyphenylacetaldehyde <=> 4-Hydroxyphenylacetate. 4-Hydroxyphenylacetaldehyde + NAD+ + H2O <=> 4-Hydroxyphenylacetate + NADH + H+ (R02695, EC 1.2.1.39). Catalysed by phenylacetaldehyde dehydrogenase: PSR63_08205.
4-Coumaryl alcohol <=> p-Hydroxyphenyl lignin (R04007, EC 1.11.1.21). Catalysed by catalase-peroxidase: katG.
Coniferyl alcohol <=> Guaiacyl lignin (R02596, EC 1.11.1.21). Catalysed by catalase-peroxidase: katG.
Sinapyl alcohol <=> Syringyl lignin (R03919, EC 1.11.1.21). Catalysed by catalase-peroxidase: katG.
Itaconate <=> Itaconyl-CoA. ATP + Itaconate + CoA <=> ADP + Orthophosphate + Itaconyl-CoA (R02404, EC 6.2.1.5). Catalysed by succinyl-CoA synthetase alpha subunit: sucD; succinyl-CoA synthetase beta subunit: sucC.
D-Fructose 6-phosphate <=> D-Fructose 1,6-bisphosphate. Diphosphate + D-Fructose 6-phosphate <=> Orthophosphate + D-Fructose 1,6-bisphosphate (R00764, EC 2.7.1.90). Catalysed by ATP-dependent phosphofructokinase / diphosphate-dependent phosphofructokinase: PSR63_00320, PSR63_02080.
D-Ribulose 5-phosphate <=> D-Ribulose. ATP + D-Ribulose <=> ADP + D-Ribulose 5-phosphate (R01526, EC 2.7.1.47). Catalysed by D-ribulokinase: PSR63_26190.
Guanosine 3'-diphosphate 5'-triphosphate <=> Guanosine 3',5'-bis(diphosphate). Guanosine 3'-diphosphate 5'-triphosphate + H2O <=> Guanosine 3',5'-bis(diphosphate) + Orthophosphate (R03409, EC 3.6.1.11, 3.6.1.40). Catalysed by exopolyphosphatase / guanosine-5'-triphosphate,3'-diphosphate pyrophosphatase: PSR63_27810.
GDP <=> GTP. GTP + Pyruvate <=> GDP + Phosphoenolpyruvate (R00430, EC 2.7.1.40). Catalysed by pyruvate kinase: pyk, PSR63_08780, PSR63_25460.
GTP <=> 3',5'-Cyclic GMP. GTP <=> 3',5'-Cyclic GMP + Diphosphate (R00434, EC 4.6.1.1). Catalysed by adenylate cyclase: PSR63_11335, PSR63_17110; adenylate cyclase, class 2: cyaB (PSR63_02550).
Guanine <=> GMP. GMP + Diphosphate <=> Guanine + 5-Phospho-alpha-D-ribose 1-diphosphate (R01229, EC 2.4.2.8). Catalysed by hypoxanthine phosphoribosyltransferase: hpt (PSR63_13840).
Xanthine <=> Xanthosine 5'-phosphate. Xanthosine 5'-phosphate + Diphosphate <=> Xanthine + 5-Phospho-alpha-D-ribose 1-diphosphate (R02142, EC 2.4.2.8). Catalysed by hypoxanthine phosphoribosyltransferase: hpt.
Xanthosine 5'-phosphate <=> Xanthosine. Xanthosine 5'-phosphate + H2O <=> Xanthosine + Orthophosphate (R02719, EC 3.1.3.5). Catalysed by 5'-nucleotidase: PSR63_27390; 5'-nucleotidase: PSR63_19330; 5'/3'-nucleotidase: surE.
Xanthosine <=> Xanthine. Xanthosine + Orthophosphate <=> Xanthine + alpha-D-Ribose 1-phosphate (R02297, EC 2.4.2.1). Catalysed by purine-nucleoside phosphorylase: PSR63_08390, PSR63_08395.
dGTP <=> dGMP. dGTP + H2O <=> dGMP + Diphosphate (R01855, EC 3.6.1.-). Catalysed by XTP/dITP diphosphohydrolase: rdgB (PSR63_14670), rdgB (PSR63_18335).
dGTP <=> Deoxyguanosine. dGTP + H2O <=> Deoxyguanosine + Triphosphate (R01856, EC 3.1.5.1). Catalysed by dGTPase: dgt (PSR63_09615).
Deoxyguanosine <=> dGMP. dGMP + H2O <=> Deoxyguanosine + Orthophosphate (R01968, EC 3.1.3.5). Catalysed by 5'-nucleotidase: PSR63_27390; 5'-nucleotidase: PSR63_19330; 5'/3'-nucleotidase: surE.
Deoxyguanosine <=> Guanine. Deoxyguanosine + Orthophosphate <=> Guanine + 2-Deoxy-D-ribose 1-phosphate (R01969, EC 2.4.2.1). Catalysed by purine-nucleoside phosphorylase: PSR63_08390, PSR63_08395.
Dihydrofolate <=> Folate. Dihydrofolate + NAD+ <=> Folate + NADH + H+ (R02235, EC 1.5.1.3). Catalysed by dihydrofolate reductase: PSR63_11625, PSR63_16705.
Folate <=> Tetrahydrofolate. Tetrahydrofolate + 2 NAD+ <=> Folate + 2 NADH + 2 H+ (R00937, EC 1.5.1.3). Catalysed by dihydrofolate reductase: PSR63_11625, PSR63_16705.
Tetrahydrofolate <=> 10-Formyltetrahydrofolate. 10-Formyltetrahydrofolate + H2O <=> Formate + Tetrahydrofolate (R00944, EC 3.5.1.10). Catalysed by formyltetrahydrofolate deformylase: PSR63_10520.
Folinic acid <=> 5,10-Methenyltetrahydrofolate. ATP + Folinic acid + H+ <=> ADP + Orthophosphate + 5,10-Methenyltetrahydrofolate (R02301, EC 6.3.3.2). Catalysed by 5-formyltetrahydrofolate cyclo-ligase: PSR63_14295.
Tetrahydrofolate <=> 10-Formyltetrahydrofolate. L-Methionyl-tRNA + 10-Formyltetrahydrofolate <=> Tetrahydrofolate + N-Formylmethionyl-tRNA (R03940, EC 2.1.2.9). Catalysed by methionyl-tRNA formyltransferase: fmt (PSR63_11935).
Tetrahydrofolate <=> 5,10-Methenyltetrahydrofolate. 5'-Phosphoribosylglycinamide + 5,10-Methenyltetrahydrofolate + H2O <=> 5'-Phosphoribosyl-N-formylglycinamide + Tetrahydrofolate (R04326, EC 2.1.2.2). Catalysed by phosphoribosylglycinamide formyltransferase 1: purN.
Folate <=> Tetrahydrofolate. Tetrahydrofolate + 2 NADP+ <=> Folate + 2 NADPH + 2 H+ (R00940, EC 1.5.1.3). Catalysed by dihydrofolate reductase: PSR63_11625, PSR63_16705.
Dihydrofolate <=> Folate. Dihydrofolate + NADP+ <=> Folate + NADPH + H+ (R02236, EC 1.5.1.3). Catalysed by dihydrofolate reductase: PSR63_11625, PSR63_16705.
Adenosine <=> Adenine. Adenosine + Orthophosphate <=> Adenine + alpha-D-Ribose 1-phosphate (R01561, EC 2.4.2.1). Catalysed by purine-nucleoside phosphorylase: PSR63_08390, PSR63_08395.
AMP <=> Adenine. AMP + Diphosphate <=> Adenine + 5-Phospho-alpha-D-ribose 1-diphosphate (R00190, EC 2.4.2.7). Catalysed by adenine phosphoribosyltransferase: PSR63_17625.
P1,P4-Bis(5'-adenosyl)tetraphosphate <=> ATP. P1,P4-Bis(5'-adenosyl)tetraphosphate + H2O <=> ATP + AMP (R00184, EC 3.6.1.17). Catalysed by bis(5'-nucleosidyl)-tetraphosphatase: PSR63_02390.
ATP <=> 3',5'-Cyclic AMP. ATP <=> 3',5'-Cyclic AMP + Diphosphate (R00089, EC 4.6.1.1). Catalysed by adenylate cyclase: PSR63_11335, PSR63_17110; adenylate cyclase, class 2: cyaB.
dATP <=> dADP. dATP + Pyruvate <=> dADP + Phosphoenolpyruvate (R01138, EC 2.7.1.40). Catalysed by pyruvate kinase: pyk, PSR63_08780, PSR63_25460.
dADP <=> dAMP. ATP + dAMP <=> ADP + dADP (R01547, EC 2.7.4.3). Catalysed by adenylate kinase: PSR63_14185, PSR63_14405.
dAMP <=> Deoxyadenosine. dAMP + H2O <=> Deoxyadenosine + Orthophosphate (R02088, EC 3.1.3.5). Catalysed by 5'-nucleotidase: PSR63_27390; 5'-nucleotidase: PSR63_19330; 5'/3'-nucleotidase: surE.
Deoxyadenosine <=> Adenine. Deoxyadenosine + Orthophosphate <=> Adenine + 2-Deoxy-D-ribose 1-phosphate (R02557, EC 2.4.2.1). Catalysed by purine-nucleoside phosphorylase: PSR63_08390, PSR63_08395.
Methanethiol <=> Dimethyl sulfide. S-Adenosyl-L-methionine + Methanethiol <=> S-Adenosyl-L-homocysteine + Dimethyl sulfide (R11546, EC 2.1.1.334). Catalysed by methanethiol S-methyltransferase: PSR63_05235.
Cob(I)yrinate a,c diamide <=> Adenosyl cobyrinate a,c diamide. Cob(I)yrinate a,c diamide + ATP <=> Adenosyl cobyrinate a,c diamide + Triphosphate (R05220, EC 2.5.1.17). Catalysed by cob(I)alamin adenosyltransferase: PSR63_00670.
1-(5'-Phosphoribosyl)-5-amino-4-imidazolecarboxamide <=> 5-Amino-4-imidazolecarboxyamide. 1-(5'-Phosphoribosyl)-5-amino-4-imidazolecarboxamide + Diphosphate <=> 5-Amino-4-imidazolecarboxyamide + 5-Phospho-alpha-D-ribose 1-diphosphate (R04378, EC 2.4.2.7). Catalysed by adenine phosphoribosyltransferase: PSR63_17625.
Hypoxanthine <=> Deoxyinosine. Deoxyinosine + Orthophosphate <=> Hypoxanthine + 2-Deoxy-D-ribose 1-phosphate (R02748, EC 2.4.2.1). Catalysed by purine-nucleoside phosphorylase: PSR63_08390, PSR63_08395.
IMP <=> Hypoxanthine. IMP + Diphosphate <=> Hypoxanthine + 5-Phospho-alpha-D-ribose 1-diphosphate (R01132, EC 2.4.2.8). Catalysed by hypoxanthine phosphoribosyltransferase: hpt.
Dimethylallyl diphosphate <=> tRNA containing 6-isopentenyladenosine. Dimethylallyl diphosphate + tRNA adenine <=> Diphosphate + tRNA containing 6-isopentenyladenosine (R01122, EC 2.5.1.75). Catalysed by tRNA dimethylallyltransferase: miaA (PSR63_21805).
alpha-D-Glucose <=> D-Fructose (R00878, EC 5.3.1.5). Catalysed by xylose isomerase: xylA (PSR63_03275).
D-Fructose <=> D-Fructose 6-phosphate. ATP + D-Fructose <=> ADP + D-Fructose 6-phosphate (R00760, EC 2.7.1.4). Catalysed by fructokinase: PSR63_22515.
D-Fructose 1-phosphate <=> Glycerone phosphate. D-Fructose 1-phosphate <=> Glycerone phosphate + D-Glyceraldehyde (R02568, EC 4.1.2.13). Catalysed by fructose-bisphosphate aldolase, class I: PSR63_21240; fructose-bisphosphate aldolase, class II: fba.
alpha-D-Glucose <=> beta-D-Glucose (R01602, EC 5.1.3.3). Catalysed by aldose 1-epimerase: PSR63_08510, PSR63_20760.
beta-D-Glucose <=> beta-D-Glucose 6-phosphate. ATP + beta-D-Glucose <=> ADP + beta-D-Glucose 6-phosphate (R01600, EC 2.7.1.2). Catalysed by glucokinase: PSR63_05715, PSR63_13310.
CTP <=> CMP. CTP + H2O <=> CMP + Diphosphate (R00515, EC 3.6.1.-). Catalysed by nucleoside triphosphate pyrophosphatase: PSR63_00020.
CMP <=> Cytidine. CMP + H2O <=> Cytidine + Orthophosphate (R00511, EC 3.1.3.5). Catalysed by 5'-nucleotidase: PSR63_27390; 5'-nucleotidase: PSR63_19330; 5'/3'-nucleotidase: surE.
Uracil <=> Cytosine. Cytosine + H2O <=> Uracil + Ammonia (R00974, EC 3.5.4.1). Catalysed by cytosine/creatinine deaminase: PSR63_17665.
CDP <=> CMP. ATP + CMP <=> ADP + CDP (R00512, EC 2.7.4.25). Catalysed by CMP/dCMP kinase: cmk (PSR63_17605).
dCTP <=> dUTP. dCTP + H2O <=> dUTP + Ammonia (R02325, EC 3.5.4.13). Catalysed by dCTP deaminase: dcd (PSR63_21110).
dUDP <=> dUMP. ATP + dUMP <=> ADP + dUDP (R02098, EC 2.7.4.9). Catalysed by dTMP kinase: tmk.
L-Serine <=> Dehydroalanine. L-Serine <=> Dehydroalanine + H2O (R00590, EC 4.3.1.17). Catalysed by L-serine dehydratase: PSR63_19275.
L-Serine <=> 5,10-Methylenetetrahydromethanopterin. L-Serine + 5,6,7,8-Tetrahydromethanopterin <=> 5,10-Methylenetetrahydromethanopterin + Glycine + H2O (R09099, EC 2.1.2.1). Catalysed by glycine hydroxymethyltransferase: PSR63_00360.
N-Acetyl-D-glucosamine <=> N-Acetyl-D-mannosamine (R01207, EC 5.1.3.8). Catalysed by N-acylglucosamine 2-epimerase: PSR63_07625, PSR63_23790.
Uroporphyrinogen I <=> Coproporphyrinogen I. Uroporphyrinogen I <=> Coproporphyrinogen I + 4 CO2 (R04972, EC 4.1.1.37). Catalysed by uroporphyrinogen decarboxylase: hemE.
Protoporphyrin <=> Magnesium protoporphyrin. ATP + Protoporphyrin + Magnesium cation + H2O <=> ADP + Orthophosphate + Magnesium protoporphyrin + 2 H+ (R03877, EC 6.6.1.1). Catalysed by magnesium chelatase subunit I: PSR63_03345.
Heme <=> Heme O. Heme + H2O + trans,trans-Farnesyl diphosphate <=> Heme O + Diphosphate (R07411, EC 2.5.1.141). Catalysed by heme o synthase: cyoE (PSR63_04895).
Heme O <=> Heme A. Heme O + H2O + 2 Acceptor <=> Heme A + 2 Reduced acceptor (R07412, EC 1.17.99.9). Catalysed by heme a synthase: PSR63_04900.
Hydroxyproline <=> L-1-Pyrroline-3-hydroxy-5-carboxylate. Hydroxyproline + NAD+ <=> L-1-Pyrroline-3-hydroxy-5-carboxylate + NADH + H+ (R03291, EC 1.5.1.2). Catalysed by pyrroline-5-carboxylate reductase: proC.
Hydroxyproline <=> L-1-Pyrroline-3-hydroxy-5-carboxylate. Hydroxyproline + NADP+ <=> L-1-Pyrroline-3-hydroxy-5-carboxylate + NADPH + H+ (R03293, EC 1.5.1.2). Catalysed by pyrroline-5-carboxylate reductase: proC.
alpha-D-Ribose 1-phosphate <=> D-Ribose 5-phosphate (R01057, EC 5.4.2.2). Catalysed by phosphoglucomutase: PSR63_18275.
UMP <=> UTP. UTP + H2O <=> UMP + Diphosphate (R00662, EC 3.6.1.-). Catalysed by nucleoside triphosphate pyrophosphatase: PSR63_00020.
UMP <=> Uridine. UMP + H2O <=> Uridine + Orthophosphate (R00963, EC 3.1.3.5). Catalysed by 5'-nucleotidase: PSR63_27390; 5'-nucleotidase: PSR63_19330; 5'/3'-nucleotidase: surE.
Thiamin diphosphate <=> Thiamin monophosphate. Thiamin diphosphate + H2O <=> Thiamin monophosphate + Orthophosphate (R00615, EC 3.6.1.-). Catalysed by ribosome biogenesis GTPase / thiamine phosphate phosphatase: rsgA.
Thiamin diphosphate <=> Thiamin triphosphate. Thiamin diphosphate + ADP <=> Thiamin triphosphate + AMP (R11319, EC 2.7.4.3). Catalysed by adenylate kinase: PSR63_14185, PSR63_14405.
Inositol 1-phosphate <=> myo-Inositol. Inositol 1-phosphate + H2O <=> myo-Inositol + Orthophosphate (R01185, EC 3.1.3.25). Catalysed by myo-inositol-1(or 4)-monophosphatase: PSR63_16300.
2-Polyprenyl-6-methoxy-1,4-benzoquinone <=> 2-Polyprenyl-3-methyl-6-methoxy-1,4-benzoquinone. 2-Polyprenyl-6-methoxy-1,4-benzoquinone + S-Adenosyl-L-methionine <=> 2-Polyprenyl-3-methyl-6-methoxy-1,4-benzoquinone + S-Adenosyl-L-homocysteine (R08774). Catalysed by demethylmenaquinone methyltransferase / 2-methoxy-6-polyprenyl-1,4-benzoquinol methylase: ubiE.
meso-2,6-Diaminoheptanedioate <=> UDP-N-acetylmuramoyl-L-alanyl-gamma-D-glutamyl-meso-2,6-diaminopimelate. ATP + UDP-N-acetylmuramoyl-L-alanyl-D-glutamate + meso-2,6-Diaminoheptanedioate <=> ADP + Orthophosphate + UDP-N-acetylmuramoyl-L-alanyl-gamma-D-glutamyl-meso-2,6-diaminopimelate (R02788, EC 6.3.2.13). Catalysed by UDP-N-acetylmuramoyl-L-alanyl-D-glutamate--2,6-diaminopimelate ligase: PSR63_26760.
Sucrose <=> D-Glucose + D-Fructose. Sucrose + H2O <=> D-Fructose + D-Glucose (R00801, EC 3.2.1.20, 3.2.1.26). Catalysed by alpha-glucosidase: PSR63_26920; beta-fructofuranosidase: PSR63_25405.
Sucrose <=> D-Fructose. Sucrose + Amylose <=> D-Fructose + Amylose (R01823, EC 2.4.1.4). Catalysed by amylosucrase: PSR63_22530.
D-Glucuronolactone <=> D-Glucarate. D-Glucuronolactone + NAD+ + 2 H2O <=> D-Glucarate + NADH + H+ (R02957, EC 1.2.1.3). Catalysed by aldehyde dehydrogenase (NAD+): PSR63_21435, PSR63_24100.
L-Xylulose <=> L-Xylulose 1-phosphate. ATP + L-Xylulose <=> ADP + L-Xylulose 1-phosphate (R01902, EC 2.7.1.5). Catalysed by rhamnulokinase: PSR63_19605, PSR63_21440.
O-Succinyl-L-homoserine <=> 2-Oxobutanoate. O-Succinyl-L-homoserine + H2O <=> 2-Oxobutanoate + Succinate + Ammonia (R00999, EC 2.5.1.48). Catalysed by cystathionine gamma-synthase: PSR63_22025.
O-Succinyl-L-homoserine <=> L-Homocysteine. O-Succinyl-L-homoserine + Hydrogen sulfide <=> L-Homocysteine + Succinate (R01288, EC 2.5.1.48). Catalysed by cystathionine gamma-synthase: PSR63_22025.
Indole-3-acetaldehyde <=> Indole-3-acetate. Indole-3-acetaldehyde + NAD+ + H2O <=> Indole-3-acetate + NADH + H+ (R02678, EC 1.2.1.3). Catalysed by aldehyde dehydrogenase (NAD+): PSR63_21435, PSR63_24100.
3,4-Dihydroxyphenylacetaldehyde <=> 3,4-Dihydroxyphenylacetate. 3,4-Dihydroxyphenylacetaldehyde + NAD+ + H2O <=> 3,4-Dihydroxyphenylacetate + NADH + H+ (R03300, EC 1.2.1.39). Catalysed by phenylacetaldehyde dehydrogenase: PSR63_08205.
3-Hydroxyanthranilate <=> Cinnavalininate. 2 3-Hydroxyanthranilate + 4 Oxygen <=> Cinnavalininate + 2 Superoxide + 2 Hydrogen peroxide + 2 H+ (R02670, EC 1.11.1.21). Catalysed by catalase-peroxidase: katG.
Nicotinate D-ribonucleotide <=> Nicotinate. Nicotinate D-ribonucleotide + Diphosphate + ADP + Orthophosphate <=> Nicotinate + 5-Phospho-alpha-D-ribose 1-diphosphate + ATP + H2O + H+ (R01724, EC 6.3.4.21). Catalysed by nicotinate phosphoribosyltransferase: PSR63_25955.
Nicotinate <=> Nicotinamide. Nicotinamide + H2O <=> Nicotinate + Ammonia (R01268, EC 3.5.1.19). Catalysed by nicotinamidase/pyrazinamidase: pncA (PSR63_25945).
Nicotinate D-ribonucleotide <=> Nicotinate D-ribonucleoside. Nicotinate D-ribonucleotide + H2O <=> Nicotinate D-ribonucleoside + Orthophosphate (R03346, EC 3.1.3.5). Catalysed by 5'-nucleotidase: PSR63_27390; 5'-nucleotidase: PSR63_19330; 5'/3'-nucleotidase: surE.
Nicotinate D-ribonucleoside <=> Nicotinate. Nicotinate D-ribonucleoside + Orthophosphate <=> Nicotinate + alpha-D-Ribose 1-phosphate + H+ (R02295, EC 2.4.2.1). Catalysed by purine-nucleoside phosphorylase: PSR63_08390, PSR63_08395.
NAD+ <=> NADP+. ATP + NAD+ <=> ADP + NADP+ (R00104, EC 2.7.1.23). Catalysed by NAD+ kinase: PSR63_01845.
NAD+ <=> Nicotinamide. NAD+ + Histone N6-acetyl-L-lysine + H2O <=> Nicotinamide + Histone-L-lysine + O-Acetyl-ADP-ribose + H+ (R10633, EC 2.3.1.286). Catalysed by NAD-dependent protein deacetylase/lipoamidase: PSR63_16095.
NAD+ <=> Nicotinamide. NAD+ + Protein N6-acetyl-L-lysine + H2O <=> Nicotinamide + Protein lysine + O-Acetyl-ADP-ribose + H+ (R10634, EC 2.3.1.286). Catalysed by NAD-dependent protein deacetylase/lipoamidase: PSR63_16095.
NAD+ <=> NADP+. NADPH + NAD+ + H+ <=> NADP+ + NADH + H+ (R13176, EC 7.1.1.1). Catalysed by proton-translocating NAD(P)+ transhydrogenase subunit alpha: PSR63_17810, PSR63_17815; proton-translocating NAD(P)+ transhydrogenase subunit beta: PSR63_17805.
dGDP <=> dGTP. dGTP + Pyruvate <=> dGDP + Phosphoenolpyruvate (R01858, EC 2.7.1.40). Catalysed by pyruvate kinase: pyk, PSR63_08780, PSR63_25460.
dGDP <=> dGMP. ATP + dGMP <=> ADP + dGDP (R02090, EC 2.7.4.8). Catalysed by guanylate kinase: gmk.
dCDP <=> dCMP. ATP + dCMP <=> ADP + dCDP (R01665, EC 2.7.4.25). Catalysed by CMP/dCMP kinase: cmk.
L-Alanine <=> Pyruvate. L-Alanine + NAD+ + H2O <=> Pyruvate + Ammonia + NADH + H+ (R00396, EC 1.4.1.1). Catalysed by alanine dehydrogenase: ald (PSR63_16160).
Formylmethanofuran <=> Formate. Formylmethanofuran + H2O <=> Formate + Methanofuran (R08060, EC 1.2.7.12). Catalysed by formylmethanofuran dehydrogenase subunit B: PSR63_08405.
5,10-Methenyltetrahydromethanopterin <=> 5,10-Methylenetetrahydromethanopterin. 5,10-Methylenetetrahydromethanopterin + NADP+ <=> 5,10-Methenyltetrahydromethanopterin + NADPH (R08059, EC 1.5.1.-). Catalysed by methylenetetrahydrofolate/methylenetetrahydromethanopterin dehydrogenase (NADP+): PSR63_16255.
Indole <=> L-Tryptophan. L-Serine + Indole <=> L-Tryptophan + H2O (R00674, EC 4.2.1.20). Catalysed by tryptophan synthase alpha chain: trpA; tryptophan synthase beta chain: trpB.
D-Gluconic acid <=> D-Glucono-1,5-lactone. D-Glucono-1,5-lactone + H2O <=> D-Gluconic acid (R01519, EC 3.1.1.17). Catalysed by gluconolactonase: PSR63_17010, PSR63_20240.
D-Glucono-1,5-lactone <=> beta-D-Glucose. beta-D-Glucose + NAD+ <=> D-Glucono-1,5-lactone + NADH + H+ (R01520, EC 1.1.1.47). Catalysed by glucose 1-dehydrogenase: PSR63_10935.
D-Glucono-1,5-lactone <=> beta-D-Glucose. beta-D-Glucose + NADP+ <=> D-Glucono-1,5-lactone + NADPH + H+ (R01521, EC 1.1.1.47). Catalysed by glucose 1-dehydrogenase: PSR63_10935.
D-Glucono-1,5-lactone <=> D-Glucose. D-Glucose + Ubiquinone <=> D-Glucono-1,5-lactone + Ubiquinol (R06620, EC 1.1.5.2). Catalysed by quinoprotein glucose dehydrogenase: PSR63_14305.
O-Phospho-L-serine <=> L-Cysteine. O-Phospho-L-serine + Hydrogen sulfide <=> L-Cysteine + Orthophosphate (R07274, EC 2.5.1.47). Catalysed by cysteine synthase: PSR63_26150.
dTTP <=> dTMP. dTTP + H2O <=> dTMP + Diphosphate (R11323, EC 3.6.1.-). Catalysed by nucleoside triphosphate pyrophosphatase: PSR63_00020.
Thymidine <=> dTMP. dTMP + H2O <=> Thymidine + Orthophosphate (R01569, EC 3.1.3.5). Catalysed by 5'-nucleotidase: PSR63_27390; 5'-nucleotidase: PSR63_19330; 5'/3'-nucleotidase: surE.
7,8-Diaminononanoate <=> 8-Amino-7-(carboxyamino)nonanoate. 7,8-Diaminononanoate + CO2 <=> 8-Amino-7-(carboxyamino)nonanoate (R12933, EC 6.3.3.3). Catalysed by dethiobiotin synthetase: bioD.

Name of this pathway: Metabolic pathways - Bremerella sp. P1
KEGG pathway brem01100
